Organism: Bacteroides graminisolvens DSM 19988 = JCM 15093
Category: Metabolite Pathway / Metabolic
Propagated by homology from SMP0000992

Summary:
The biosynthesis of threonine starts with L-aspartic acid being phosphorylated by an ATP driven Aspartate kinase resulting in an a release of an ADP and an L-aspartyl-4-phosphate. This compound interacts with a hydrogen ion through an NADPH driven aspartate semialdehyde dehydrogenase resulting in the release of a phosphate, an NADP and a L-aspartate-semialdehyde.The latter compound interacts with a hydrogen ion through a NADPH driven aspartate kinase / homoserine dehydrogenase resulting in the release of an NADP and a L-homoserine. L-homoserine is phosphorylated through an ATP driven homoserine kinase resulting in the release of an ADP, a hydrogen ion and a O-phosphohomoserine. The latter compound then interacts with a water molecule threonine synthase resulting in the release of a phosphate and an L-threonine.

Pathway: Secondary Metabolites: Threonine Biosynthesis from Aspartate (SMP0446354)